Rhodopirellula_europaea_6C_1 (AuReMe/HoloInteract): chorismate biosynthesis from 3-dehydroquinate
Organism: Rhodopirellula europaea 6C
5 reactions and 5 genes.
The model file names no subsystems; reactions are grouped by the subsystem or pathway that their identifiers have in BiGG, VMH, KEGG or MetaCyc, so a group may be only a fragment of its pathway.

1. 3-Dehydroquinate hydro-lyase (3-DEHYDROQUINATE-DEHYDRATASE-RXN)
   3-dehydroquinate → H2O + 3-dehydroshikimate  (cytosol)
   Genes: BSI__Clin_U_DA1__k141_117963_144

2. Shikimate:NADP+ 5-oxidoreductase (SHIKIMATE-5-DEHYDROGENASE-RXN)
   H+ + 3-dehydroshikimate + NADPH → shikimate + NADP+  (cytosol)
   Genes: (BSI__Clin_U_DA1__k141_117963_144) or (BSI__Clin_U_DA1__k141_92240_8)

3. ATP:shikimate 3-phosphotransferase (SHIKIMATE-KINASE-RXN)
   shikimate + ATP → H+ + shikimate 3-phosphate + ADP  (cytosol)
   Genes: BSI__Clin_U_DA1__k141_186937_24

4. Phosphoenolpyruvate:3-phosphoshikimate (2.5.1.19-RXN)
   shikimate 3-phosphate + phosphoenolpyruvate → 5-enolpyruvoyl-shikimate 3-phosphate + phosphate  (cytosol)
   Genes: BSI__Clin_U_DA1__k141_130343_10

5. 5-O-(1-Carboxyvinyl)-3-phosphoshikimate phosphate-lyase (CHORISMATE-SYNTHASE-RXN)
   5-enolpyruvoyl-shikimate 3-phosphate → phosphate + chorismate  (cytosol)
   Genes: BSI__Clin_U_DA1__k141_44837_24

Genes: BSI__Clin_U_DA1__k141_117963_144, BSI__Clin_U_DA1__k141_92240_8, BSI__Clin_U_DA1__k141_44837_24, BSI__Clin_U_DA1__k141_186937_24, BSI__Clin_U_DA1__k141_130343_10